iLME620 (saranicolesousa/Project): Propanoate metabolism
Organism: an organism or community that the file does not name
4 reactions.

- ATP + Propionate (n-C3:0) <=> ADP + Propanoyl phosphate in the unknownCompartment1. ATP:acetate phosphotransferase (EC 2.7.2.1), no gene assigned.
- Phosphate + Propanoyl-CoA <=> CoA + Propanoyl phosphate in the unknownCompartment1. Phosphate acetyltransferase (EC 2.3.1.8), no gene assigned.
- (S)-Methylmalonyl-CoA <=> (R)-Methylmalonyl-CoA in the unknownCompartment1. Methylmalonyl-CoA epimerase (EC 5.1.99.1), no gene assigned.
- ATP + CoA + Propionate (n-C3:0) => Diphosphate + AMP + Propanoyl-CoA in the unknownCompartment1. acetyl-CoA synthase (propionate) (EC 6.2.1.1), no gene assigned.